A KEGG organism pathway
Organism: Acinetobacter sp. NyZ410 (Prokaryotes > Bacteria > other Gammaproteobacteria > Acinetobacter)
Projected from a reference pathway through KEGG orthologs, so not all of it need apply to this organism.
Only part of this genome's gene assignments is listed here.

[Reactions]
- L-Tyrosine <=> 3-(4-Hydroxyphenyl)pyruvate. L-Tyrosine + 2-Oxoglutarate <=> 3-(4-Hydroxyphenyl)pyruvate + L-Glutamate (R00734, EC 2.6.1.9). Catalysed by histidinol-phosphate aminotransferase: hisC (MTO68_18955).
- 4-Maleylacetoacetate <=> 4-Fumarylacetoacetate (R03181, EC 5.2.1.2). Catalysed by maleylacetoacetate isomerase: maiA (MTO68_17030).

The pathway described above: Tyrosine metabolism - Acinetobacter sp. NyZ410
KEGG pathway acny00350
Class: Metabolism > Amino acid metabolism
